Plant polysaccharide degradation in Escherichia coli P0299483 3
Subsystem of AGORA2 Escherichia coli P0299483 3, a genome-scale metabolic model of Escherichia coli P0299483 3, version 2.01. It holds 3 reactions and 1 gene.

reaction | equation | compartment | EC | gene rule | PMID
a-galactosidase (melibiose) | Water + Melibiose -> D-Galactose + D-glucose | cytosol | 3.2.1.22 | ECP02994833_RS01795 | -
a-galactosidase (stachyose) | Water + Stachyose <-> D-Galactose + Raffinose | cytosol | 3.2.1.22 | ECP02994833_RS01795 | -
Raffinose galactohydrolase | Water + Raffinose -> D-Galactose + Sucrose | cytosol | 3.2.1.22 | ECP02994833_RS01795 | -